# Starch and sucrose metabolism - Sphingobium sp. YG1
KEGG pathway spyg00500
Organism: Sphingobium sp. YG1 (Prokaryotes > Bacteria > Alphaproteobacteria > Sphingobium)
The steps and any description are KEGG's general ones. This genome's genes are matched to them by orthology.
Class: Metabolism > Carbohydrate metabolism

## Trehalose biosynthesis, D-glucose-1P => trehalose (module M00565, complete in this genome)
Step 1: D-Glucose 1-phosphate => ADP-glucose. ATP + D-Glucose 1-phosphate <=> Diphosphate + ADP-glucose (R00948, EC 2.7.7.27). Catalysed by glucose-1-phosphate adenylyltransferase: YGS_C1P0622.
Step 2: ADP-glucose => Amylose. ADP-glucose + Amylose <=> ADP + Amylose (R02421, EC 2.4.1.21). Catalysed by starch synthase: YGS_C1P0623.
Step 3: Amylose <=> Starch (R02110, EC 2.4.1.18). Catalysed by 1,4-alpha-glucan branching enzyme: YGS_C1P0621.
Step 4: Starch => Maltodextrin. Starch + n H2O <=> (n+1) Maltodextrin (R11261, EC 3.2.1.68). Catalysed by isoamylase: YGS_C2P0846.
Step 5: Maltodextrin <=> 1-alpha-D-[(1->4)-alpha-D-Glucosyl](n-1)-alpha-D-glucopyranoside (R01824, EC 5.4.99.15). Catalysed by (1->4)-alpha-D-glucan 1-alpha-D-glucosylmutase: YGS_C2P0843.
Step 6: 1-alpha-D-[(1->4)-alpha-D-Glucosyl](n-1)-alpha-D-glucopyranoside => alpha,alpha-Trehalose. 1-alpha-D-[(1->4)-alpha-D-Glucosyl](n-1)-alpha-D-glucopyranoside + H2O <=> alpha,alpha-Trehalose + Maltodextrin (R11256, EC 3.2.1.141). Catalysed by maltooligosyltrehalose trehalohydrolase: YGS_C2P0845.

## Glycogen biosynthesis, glucose-1P => glycogen/starch (module M00854, complete in this genome)
Step 1: D-Glucose 1-phosphate => UDP-glucose. UTP + D-Glucose 1-phosphate <=> Diphosphate + UDP-glucose (R00289, EC 2.7.7.9). Catalysed by UTP--glucose-1-phosphate uridylyltransferase: YGS_C1P2457.
Step 2: UDP-glucose => Amylose. UDP-glucose + Amylose <=> UDP + Amylose (R00292, EC 2.4.1.11). Catalysed by glycogen synthase: YGS_C1P2911.
Step 3: From the substrate of step 1: D-Glucose 1-phosphate => ADP-glucose. Reaction R00948 (YGS_C1P0622), as in step 1 of module M00565.
Step 4: ADP-glucose => Amylose. Reaction R02421 (YGS_C1P0623), as in step 2 of module M00565.
Step 5: Amylose => Starch. Reaction R02110 (YGS_C1P0621), as in step 3 of module M00565.

## Glycogen degradation, glycogen => glucose-6P (module M00855, complete in this genome)
Step 1: Starch => D-Glucose 1-phosphate. Starch + Orthophosphate <=> Amylose + D-Glucose 1-phosphate (R02111, EC 2.4.1.1). Catalysed by glycogen phosphorylase: YGS_C1P0620; 4-alpha-glucanotransferase: YGS_C2P0844; glycogen debranching enzyme: YGS_C1P0624.
Step 2: D-Glucose 1-phosphate <=> D-Glucose 6-phosphate (R08639, EC 5.4.2.2). Catalysed by phosphoglucomutase: YGS_C1P1014.

## Further reactions
* D-Glucose => D-Glucose 6-phosphate. ATP + D-Glucose <=> ADP + D-Glucose 6-phosphate (R00299, EC 2.7.1.2). Catalysed by glucokinase: YGS_C1P0415.
* alpha,alpha-Trehalose => D-Glucose. alpha,alpha-Trehalose + H2O <=> 2 D-Glucose (R00010, EC 3.2.1.28). Catalysed by alpha,alpha-trehalase: YGS_C2P1335.
* D-Glucose 6-phosphate <=> D-Fructose 6-phosphate (R00771, EC 5.3.1.9). Catalysed by glucose-6-phosphate isomerase: YGS_C1P1086.
* UDP-glucose + D-Glucose 6-phosphate => alpha,alpha'-Trehalose 6-phosphate. UDP-glucose + alpha-D-Glucose 6-phosphate <=> UDP + alpha,alpha'-Trehalose 6-phosphate (R02737, EC 2.4.1.15). Catalysed by trehalose 6-phosphate synthase: YGS_C1P0913.
* alpha,alpha'-Trehalose 6-phosphate => alpha,alpha-Trehalose. alpha,alpha'-Trehalose 6-phosphate + H2O <=> alpha,alpha-Trehalose + Orthophosphate (R02778, EC 3.1.3.12). Catalysed by trehalose 6-phosphate phosphatase: YGS_C1P0915.
* Cellobiose => D-Glucose. Cellobiose + H2O <=> 2 D-Glucose (R00306, EC 3.2.1.21). Catalysed by beta-glucosidase: YGS_C2P0390, YGS_C2P0904, YGS_C2P1084, YGS_C2P1100, YGS_C2P1101, YGS_C2P1262; beta-glucosidase: YGS_C1P0054, YGS_C1P1630, YGS_C2P1078.
* Cellodextrin => Cellobiose + D-Glucose. Cellodextrin + (n-2) H2O <=> (n-2) D-Glucose + Cellobiose (R02887, EC 3.2.1.21). Catalysed by beta-glucosidase: YGS_C2P0390, YGS_C2P0904, YGS_C2P1084, YGS_C2P1100, YGS_C2P1101, YGS_C2P1262; beta-glucosidase: YGS_C1P0054, YGS_C1P1630, YGS_C2P1078.
* Starch <=> Dextrin + Maltose (R02112, EC 3.2.1.1). Catalysed by alpha-amylase: YGS_C2P0815.
* Maltose => D-Glucose. Maltose + H2O <=> 2 D-Glucose (R00028, EC 3.2.1.20). Catalysed by alpha-glucosidase: YGS_C2P0689, YGS_C2P0690, YGS_C2P1009.
* Maltose => D-Glucose + Amylose. Amylose + n D-Glucose <=> n Maltose (R05196, EC 2.4.1.25). Catalysed by 4-alpha-glucanotransferase: YGS_C2P0844.
* Maltodextrin => Maltose. Maltodextrin + H2O <=> Maltose (R11262, EC 3.2.1.1). Catalysed by alpha-amylase: YGS_C2P0815.
* Sucrose => D-Glucose + D-Fructose. Sucrose + H2O <=> D-Fructose + D-Glucose (R00801, EC 3.2.1.20). Catalysed by alpha-glucosidase: YGS_C2P0689, YGS_C2P0690, YGS_C2P1009.
* D-Fructose => D-Fructose 6-phosphate. ATP + D-Fructose <=> ADP + D-Fructose 6-phosphate (R00760, EC 2.7.1.4). Catalysed by fructokinase: YGS_C2P1144.
* beta-D-Glucoside => D-Glucose. beta-D-Glucoside + H2O <=> D-Glucose + ROH (R03527, EC 3.2.1.21). Catalysed by beta-glucosidase: YGS_C2P0390, YGS_C2P0904, YGS_C2P1084, YGS_C2P1100, YGS_C2P1101, YGS_C2P1262; beta-glucosidase: YGS_C1P0054, YGS_C1P1630, YGS_C2P1078.

## Modules complete in this genome
* Trehalose biosynthesis, D-glucose-1P => trehalose (M00565)
* Glycogen degradation, glycogen => glucose-6P (M00855)
* Glycogen biosynthesis, glucose-1P => glycogen/starch (M00854)
